Path2Models BMID000000142426: Pyruvate metabolism
Organism: Staphylococcus aureus (strain JKD6008)
35 reactions and 47 genes.
The model assigns no subsystems; reactions are grouped by the KEGG pathway of their KEGG reaction, so a group may be only a fragment of its pathway. Arrows are two-way because the pipeline did not curate directions.

1. Acetyl-CoA:acetyl-CoA C-acetyltransferase, EC 2.3.1.16, 2.3.1.9
   CoA + acetoacetyl-CoA(4-) <=> 2 acetyl-CoA(4-)  (intracellular)
   Genes: SAA6008_00331 or SAA6008_00583
   KEGG R00238

2. acetyl-CoA:enzyme N6-(dihydrolipoyl)lysine S-acetyltransferase, EC 2.3.1.12
   dihydrolipoylprotein + acetyl-CoA(4-) <=> CoA + [Dihydrolipoyllysine-residue acetyltransferase] S-acetyldihydrolipoyllysine  (intracellular)
   Genes: SAA6008_01050 or SAA6008_01048 or SAA6008_01049 or SAA6008_01051 or SAA6008_01488
   KEGG R02569

3. R03270, EC 1.2.4.1
   H(+) + [Dihydrolipoyllysine-residue acetyltransferase] S-acetyldihydrolipoyllysine + Thiamine diphosphate <=> 2-Hydroxyethyl-ThPP + Enzyme N6-(lipoyl)lysine  (intracellular)
   Genes: SAA6008_01048 or SAA6008_01049 or SAA6008_01050 or SAA6008_01051 or SAA6008_01488
   KEGG R03270

4. pyruvate:thiamin diphosphate acetaldehydetransferase (decarboxylating), EC 1.2.4.1, 2.2.1.6, 4.1.1.1
   H(+) + H(+) + pyruvate + Thiamine diphosphate <=> CO(2) + 2-Hydroxyethyl-ThPP  (intracellular)
   Genes: SAA6008_01048 or SAA6008_01049 or SAA6008_02092 or SAA6008_02093 or SAA6008_02248 or SAA6008_01050 or SAA6008_01051 or SAA6008_01488
   KEGG R00014

5. ATP:oxaloacetate carboxy-lyase (transphosphorylating;phosphoenolpyruvate-forming), EC 4.1.1.49
   CO(2) + ADP + phosphoenolpyruvate <=> ATP + oxaloacetate  (intracellular)
   Genes: SAA6008_01766
   KEGG R00341

6. Pyruvate:carbon-dioxide ligase (ADP-forming), EC 6.4.1.1
   pyruvate + ATP + bicarbonate <=> H(+) + oxaloacetate + ADP + phosphate  (intracellular)
   Genes: SAA6008_01069
   KEGG R00344

7. (S)-Malate:(acceptor) oxidoreductase, EC 1.1.5.4, 1.1.99.16
   H(+) + FAD + (S)-malate <=> H(+) + FADH2 + oxaloacetate  (intracellular)
   Genes: SAA6008_02403 or SAA6008_02664
   KEGG R01257

8. (S)-Lactate:oxaloacetate oxidoreductase, EC 1.1.99.7
   pyruvate + (S)-malate <=> (S)-lactate + oxaloacetate  (intracellular)
   Genes: SAA6008_00211 or SAA6008_02659
   KEGG R01447

9. (S)-Lactate:NAD+ oxidoreductase, EC 1.1.1.27
   H(+) + NADH(2-) + pyruvate <=> (S)-lactate + NAD(+)  (intracellular)
   Genes: SAA6008_00211 or SAA6008_02659
   KEGG R00703

10. (S)-Lactate:ferricytochrome-c 2-oxidoreductase, EC 1.1.2.3
   2 H(+) + pyruvate + 2 ferrocytochrome c <=> (S)-lactate + 2 ferricytochrome c  (intracellular)
   Genes: SAA6008_00211 or SAA6008_02659
   KEGG R00196

11. enzyme N6-(dihydrolipoyl)lysine:NAD+ oxidoreductase, EC 1.8.1.4
   H(+) + NADH(2-) + Enzyme N6-(lipoyl)lysine <=> dihydrolipoylprotein + NAD(+)  (intracellular)
   Genes: SAA6008_01051 or SAA6008_01488 or SAA6008_01244 or SAA6008_01245 or SAA6008_01378 or SAA6008_01379 or SAA6008_01485 or SAA6008_01486 or SAA6008_01487 or SAA6008_01048 or SAA6008_01049 or SAA6008_01050
   KEGG R07618

12. acetaldehyde:NAD+ oxidoreductase (CoA-acetylating), EC 1.2.1.10
   H(+) + NADH(2-) + acetyl-CoA(4-) <=> CoA + acetaldehyde + NAD(+)  (intracellular)
   Genes: SAA6008_00126
   KEGG R00228

13. (R)-Lactate:NAD+ oxidoreductase, EC 1.1.1.28
   H(+) + NADH(2-) + pyruvate <=> (R)-lactate + NAD(+)  (intracellular)
   Genes: SAA6008_02562 or SAA6008_02598
   KEGG R00704

14. (S)-malate:NAD+ oxidoreductase (decarboxylating), EC 1.1.1.38, 1.1.1.39, 1.1.1.40, 4.1.1.3
   NAD(+) + (S)-malate <=> NADH(2-) + CO(2) + pyruvate  (intracellular)
   Genes: SAA6008_01670
   KEGG R00214

15. Pyruvate:oxygen 2-oxidoreductase (phosphorylating), EC 1.2.3.3
   H(+) + pyruvate + dioxygen + phosphate <=> CO(2) + hydrogen peroxide + acetyl phosphate(2-)  (intracellular)
   Genes: SAA6008_02576
   KEGG R00207

16. acetyl-CoA:phosphate acetyltransferase, EC 2.3.1.8
   CoA + acetyl phosphate(2-) <=> acetyl-CoA(4-) + phosphate  (intracellular)
   Genes: SAA6008_00595
   KEGG R00230

17. acetyl-CoA:3-methyl-2-oxobutanoate C-acetyltransferase (thioester-hydrolysing, carboxymethyl-forming), EC 2.3.3.13, 4.1.3.12
   H2O + acetyl-CoA(4-) + 3-methyl-2-oxobutanoate <=> H(+) + CoA + (2S)-2-isopropylmalate(2-)  (intracellular)
   Genes: SAA6008_02095
   KEGG R01213

18. Acetyl-CoA:formate C-acetyltransferase, EC 1.97.1.4, 2.3.1.54
   CoA + pyruvate <=> acetyl-CoA(4-) + formate  (intracellular)
   Genes: SAA6008_00194 or SAA6008_01048 or SAA6008_01049 or SAA6008_01050 or SAA6008_01051 or SAA6008_01488
   KEGG R00212

19. acetyl adenylate:CoA acetyltransferase, EC 6.2.1.1
   H(+) + AMP + acetyl-CoA(4-) <=> CoA + acetyl AMP  (intracellular)
   Genes: SAA6008_01703 or SAA6008_02666
   KEGG R00236

20. ATP:acetate adenylyltransferase, EC 6.2.1.1
   H(+) + acetate + ATP <=> diphosphate(3-) + acetyl AMP  (intracellular)
   Genes: SAA6008_01703 or SAA6008_02666
   KEGG R00316

21. diphosphate:acetate phosphotransferase, EC 2.7.2.12
   acetyl phosphate(2-) + phosphate <=> diphosphate(3-) + acetate  (intracellular)
   Genes: SAA6008_01679
   KEGG R00320

22. ATP:acetate phosphotransferase, EC 2.7.2.1, 2.7.2.15
   acetyl phosphate(2-) + ADP <=> acetate + ATP  (intracellular)
   Genes: SAA6008_01679
   KEGG R00315

23. Acetyl phosphate phosphohydrolase, EC 3.6.1.7
   H2O + acetyl phosphate(2-) <=> H(+) + acetate + phosphate  (intracellular)
   Genes: SAA6008_01368
   KEGG R00317

24. Acetate:CoA ligase (ADP-forming), EC 6.2.1.13
   CoA + acetate + ATP <=> acetyl-CoA(4-) + ADP + phosphate  (intracellular)
   Genes: SAA6008_01703 or SAA6008_02666
   KEGG R00229

25. Acetyl-CoA:carbon-dioxide ligase (ADP-forming), EC 6.4.1.2
   H(+) + malonyl-CoA(5-) + ADP + phosphate <=> acetyl-CoA(4-) + ATP + bicarbonate  (intracellular)
   Genes: SAA6008_01496 or SAA6008_01497 or SAA6008_01576 or SAA6008_01577 or SAA6008_01668 or SAA6008_01669
   KEGG R00742

26. pyruvate:ferredoxin 2-oxidoreductase (CoA-acetylating), EC 1.2.7.-, 1.2.7.1
   H(+) + CO(2) + reduced ferredoxin + acetyl-CoA(4-) <=> CoA + oxidized ferredoxin + pyruvate  (intracellular)
   Genes: SAA6008_00194 or SAA6008_01048 or SAA6008_01049 or SAA6008_01050 or SAA6008_01051 or SAA6008_01488
   KEGG R01196

27. ATP:pyruvate 2-O-phosphotransferase, EC 2.7.1.40
   pyruvate + ATP <=> H(+) + ADP + phosphoenolpyruvate  (intracellular)
   Genes: SAA6008_01666 or SAA6008_01437
   KEGG R00200

28. NTP:pyruvate O2-phosphotransferase, EC 2.7.1.40
   pyruvate + ribonucleoside triphosphate <=> ribonucleoside diphosphate + phosphoenolpyruvate  (intracellular)
   Genes: SAA6008_01666
   KEGG R02320

29. phosphate:oxaloacetate carboxy-lyase (adding phosphate;phosphoenolpyruvate-forming), EC 4.1.1.31
   H(+) + oxaloacetate + phosphate <=> CO(2) + H2O + phosphoenolpyruvate  (intracellular)
   Genes: SAA6008_01766
   KEGG R00345

30. GTP:oxaloacetate carboxy-lyase (adding GTP;phosphoenolpyruvate-forming), EC 4.1.1.32
   H(+) + oxaloacetate + GTP <=> CO(2) + GDP(2-) + phosphoenolpyruvate  (intracellular)
   Genes: SAA6008_01766
   KEGG R00431

31. ITP:oxaloacetate carboxy-lyase (adding ITP; phosphoenolpyruvate-forming), EC 4.1.1.32, 4.1.1.49
   H(+) + CO(2) + phosphoenolpyruvate + IDP <=> ITP(3-) + oxaloacetate  (intracellular)
   Genes: SAA6008_01766
   KEGG R00726

32. oxaloacetate carboxy-lyase (pyruvate-forming), EC 1.1.1.38, 1.1.1.40, 4.1.1.-, 4.1.1.3
   H(+) + oxaloacetate <=> CO(2) + pyruvate  (intracellular)
   Genes: SAA6008_01069
   KEGG R00217, R00219

33. ATP:pyruvate,water phosphotransferase, EC 2.7.9.2
   H2O + pyruvate + ATP <=> 2 H(+) + AMP + phosphoenolpyruvate + phosphate  (intracellular)
   Genes: SAA6008_01666
   KEGG R00199

34. Succinate:ubiquinone oxidoreductase, EC 1.3.5.1
   succinate(2-) + Ubiquinone <=> Ubiquinol + fumarate(2-)  (intracellular)
   Genes: SAA6008_01101 or SAA6008_01102 or SAA6008_01103
   KEGG R02164

35. (S)-malate hydro-lyase (fumarate-forming), EC 4.2.1.2
   H2O + fumarate(2-) <=> (S)-malate  (intracellular)
   Genes: SAA6008_01808
   KEGG R01082

Genes: SAA6008_01048, SAA6008_01049, SAA6008_02092, SAA6008_02093, SAA6008_02248, SAA6008_01050, SAA6008_01051, SAA6008_01488, SAA6008_00211, SAA6008_02659, SAA6008_01666, SAA6008_01437, SAA6008_01244, SAA6008_01245, SAA6008_01378, SAA6008_01379, SAA6008_01485, SAA6008_01486, SAA6008_01487, SAA6008_01766, SAA6008_01808, SAA6008_01069, SAA6008_00331, SAA6008_00583, SAA6008_02095, SAA6008_00126, SAA6008_00595, SAA6008_01679, SAA6008_02562, SAA6008_02598, SAA6008_01670, SAA6008_00194, SAA6008_02403, SAA6008_02664, SAA6008_02576, SAA6008_01703, SAA6008_02666, SAA6008_01496, SAA6008_01497, SAA6008_01576, SAA6008_01577, SAA6008_01668, SAA6008_01669, SAA6008_01368, SAA6008_01101, SAA6008_01102, SAA6008_01103